Lysine metabolism in an organism or community that the file does not name
Subsystem of SRR9274978.asm1 (Gibbons-Lab/2021_microbiome_course_data), a genome-scale metabolic model of an organism or community that the file does not name. It holds 5 reactions and 3 genes.
The model file names no subsystems; reactions are grouped by the subsystem or pathway that their identifiers have in BiGG, VMH, KEGG or MetaCyc, so a group may be only a fragment of its pathway.

reaction | equation | compartment | EC | gene rule | PMID
AASAD3: L-aminoadipate-semialdehyde dehydrogenase (NADH) | L 2 Aminoadipate 6 semialdehyde + H2O + NAD+ -> L 2 Aminoadipate + 2 H+ + NADH | cytosol | 1.2.1.31 | - | -
AATA: 2 aminoadipate transaminase | 2 Oxoadipate + L-Glutamate <-> L 2 Aminoadipate + 2-Oxoglutarate | cytosol | 2.6.1.39 | k141_100_368 or k141_108_509 | -
GLCOAS: Glutaryl-CoA synthetase | ATP + CoA + Glutarate -> ADP + Glutaryl-CoA mitochondria + Phosphate | cytosol | 6.2.1.6 | k141_108_483 | -
GLCOASYNT: Glutaryl CoAdihydrolipoamide S succinyltransferase | S-Glutaryldihydrolipoamide + CoA <-> Dihydrolipoamide + Glutaryl-CoA mitochondria | cytosol | 2.3.1.61 | - | -
OXOADLR: 2 Oxoadipatelipoamde 2 oxidoreductase decarboxylating and acceptor succinylating | 2 Oxoadipate + H+ + Lipoamide -> S-Glutaryldihydrolipoamide + CO2 | cytosol | 1.2.4.2 | - | -